Pathway: Metabolic pathways - Stenotrophomonas rhizophila (part 1 of 7)
KEGG pathway srh01100
Organism: Stenotrophomonas rhizophila (Prokaryotes > Bacteria > other Gammaproteobacteria > Stenotrophomonas)
Projected from a reference pathway through KEGG orthologs, so not all of it need apply to this organism.
Class: Pathway map

## Fatty acid biosynthesis, elongation (module M00083, complete in this genome)
Step 1: Acetyl-[acyl-carrier protein] + Malonyl-[acyl-carrier protein] <=> Acetoacetyl-[acp]. Acetyl-[acyl-carrier protein] + Malonyl-[acyl-carrier protein] <=> Acetoacetyl-[acp] + CO2 + Acyl-carrier protein (R04355, EC 2.3.1.179, 2.3.1.41). Catalysed by 3-oxoacyl-[acyl-carrier-protein] synthase I: BAY15_0664, BAY15_3642; 3-oxoacyl-[acyl-carrier-protein] synthase II: BAY15_1040, BAY15_3639.
Step 2: Acetoacetyl-[acp] <=> (3R)-3-Hydroxybutanoyl-[acyl-carrier protein]. (3R)-3-Hydroxybutanoyl-[acyl-carrier protein] + NADP+ <=> Acetoacetyl-[acp] + NADPH + H+ (R04533, EC 1.1.1.100). Catalysed by 3-oxoacyl-[acyl-carrier protein] reductase: BAY15_0356, BAY15_0474, BAY15_1038, BAY15_1968, BAY15_3134, BAY15_3548, BAY15_3640.
Step 3: (3R)-3-Hydroxybutanoyl-[acyl-carrier protein] <=> But-2-enoyl-[acyl-carrier protein]. (3R)-3-Hydroxybutanoyl-[acyl-carrier protein] <=> But-2-enoyl-[acyl-carrier protein] + H2O (R04428, EC 4.2.1.59). Catalysed by 3-hydroxyacyl-[acyl-carrier protein] dehydratase / trans-2-decenoyl-[acyl-carrier protein] isomerase: BAY15_0665; 3-hydroxyacyl-[acyl-carrier-protein] dehydratase: BAY15_1375.
Step 4: But-2-enoyl-[acyl-carrier protein] <=> Butyryl-[acp]. Butyryl-[acp] + NAD+ <=> But-2-enoyl-[acyl-carrier protein] + NADH + H+ (R04429, EC 1.3.1.9). Catalysed by enoyl-[acyl-carrier protein] reductase / trans-2-enoyl-CoA reductase (NAD+): BAY15_1671.
Step 5: Butyryl-[acp] + Malonyl-[acyl-carrier protein] <=> 3-Oxohexanoyl-[acp]. Butyryl-[acp] + Malonyl-[acyl-carrier protein] <=> 3-Oxohexanoyl-[acp] + CO2 + Acyl-carrier protein (R04952, EC 2.3.1.179, 2.3.1.41). Catalysed by 3-oxoacyl-[acyl-carrier-protein] synthase I: BAY15_0664, BAY15_3642; 3-oxoacyl-[acyl-carrier-protein] synthase II: BAY15_1040, BAY15_3639.
Step 6: 3-Oxohexanoyl-[acp] <=> (3R)-3-Hydroxyhexanoyl-[acyl-carrier protein]. (3R)-3-Hydroxyhexanoyl-[acyl-carrier protein] + NADP+ <=> 3-Oxohexanoyl-[acp] + NADPH + H+ (R04953, EC 1.1.1.100). Catalysed by 3-oxoacyl-[acyl-carrier protein] reductase: BAY15_0356, BAY15_0474, BAY15_1038, BAY15_1968, BAY15_3134, BAY15_3548, BAY15_3640.
Step 7: (3R)-3-Hydroxyhexanoyl-[acyl-carrier protein] <=> trans-Hex-2-enoyl-[acp]. (3R)-3-Hydroxyhexanoyl-[acyl-carrier protein] <=> trans-Hex-2-enoyl-[acp] + H2O (R04954, EC 4.2.1.59). Catalysed by 3-hydroxyacyl-[acyl-carrier protein] dehydratase / trans-2-decenoyl-[acyl-carrier protein] isomerase: BAY15_0665; 3-hydroxyacyl-[acyl-carrier-protein] dehydratase: BAY15_1375.
Step 8: trans-Hex-2-enoyl-[acp] <=> Hexanoyl-[acp]. Hexanoyl-[acp] + NAD+ <=> trans-Hex-2-enoyl-[acp] + NADH + H+ (R04955, EC 1.3.1.9). Catalysed by enoyl-[acyl-carrier protein] reductase / trans-2-enoyl-CoA reductase (NAD+): BAY15_1671.
Step 9: Hexanoyl-[acp] + Malonyl-[acyl-carrier protein] <=> 3-Oxooctanoyl-[acp]. Hexanoyl-[acp] + Malonyl-[acyl-carrier protein] <=> 3-Oxooctanoyl-[acp] + CO2 + Acyl-carrier protein (R04957, EC 2.3.1.179, 2.3.1.41). Catalysed by 3-oxoacyl-[acyl-carrier-protein] synthase I: BAY15_0664, BAY15_3642; 3-oxoacyl-[acyl-carrier-protein] synthase II: BAY15_1040, BAY15_3639.
Step 10: 3-Oxooctanoyl-[acp] <=> (3R)-3-Hydroxyoctanoyl-[acyl-carrier protein]. (3R)-3-Hydroxyoctanoyl-[acyl-carrier protein] + NADP+ <=> 3-Oxooctanoyl-[acp] + NADPH + H+ (R04536, EC 1.1.1.100). Catalysed by 3-oxoacyl-[acyl-carrier protein] reductase: BAY15_0356, BAY15_0474, BAY15_1038, BAY15_1968, BAY15_3134, BAY15_3548, BAY15_3640.
Step 11: (3R)-3-Hydroxyoctanoyl-[acyl-carrier protein] <=> trans-Oct-2-enoyl-[acp]. (3R)-3-Hydroxyoctanoyl-[acyl-carrier protein] <=> trans-Oct-2-enoyl-[acp] + H2O (R04537, EC 4.2.1.59). Catalysed by 3-hydroxyacyl-[acyl-carrier protein] dehydratase / trans-2-decenoyl-[acyl-carrier protein] isomerase: BAY15_0665; 3-hydroxyacyl-[acyl-carrier-protein] dehydratase: BAY15_1375.
Step 12: trans-Oct-2-enoyl-[acp] <=> Octanoyl-[acp]. Octanoyl-[acp] + NAD+ <=> trans-Oct-2-enoyl-[acp] + NADH + H+ (R04958, EC 1.3.1.9). Catalysed by enoyl-[acyl-carrier protein] reductase / trans-2-enoyl-CoA reductase (NAD+): BAY15_1671.
Step 13: Octanoyl-[acp] + Malonyl-[acyl-carrier protein] <=> 3-Oxodecanoyl-[acp]. Octanoyl-[acp] + Malonyl-[acyl-carrier protein] <=> 3-Oxodecanoyl-[acp] + CO2 + Acyl-carrier protein (R04960, EC 2.3.1.179, 2.3.1.41). Catalysed by 3-oxoacyl-[acyl-carrier-protein] synthase I: BAY15_0664, BAY15_3642; 3-oxoacyl-[acyl-carrier-protein] synthase II: BAY15_1040, BAY15_3639.
Step 14: 3-Oxodecanoyl-[acp] <=> (3R)-3-Hydroxydecanoyl-[acyl-carrier protein]. (3R)-3-Hydroxydecanoyl-[acyl-carrier protein] + NADP+ <=> 3-Oxodecanoyl-[acp] + NADPH (R04534, EC 1.1.1.100). Catalysed by 3-oxoacyl-[acyl-carrier protein] reductase: BAY15_0356, BAY15_0474, BAY15_1038, BAY15_1968, BAY15_3134, BAY15_3548, BAY15_3640.
Step 15: (3R)-3-Hydroxydecanoyl-[acyl-carrier protein] <=> trans-Dec-2-enoyl-[acp]. (3R)-3-Hydroxydecanoyl-[acyl-carrier protein] <=> trans-Dec-2-enoyl-[acp] + H2O (R04535, EC 4.2.1.59). Catalysed by 3-hydroxyacyl-[acyl-carrier protein] dehydratase / trans-2-decenoyl-[acyl-carrier protein] isomerase: BAY15_0665; 3-hydroxyacyl-[acyl-carrier-protein] dehydratase: BAY15_1375.
Step 16: trans-Dec-2-enoyl-[acp] <=> Decanoyl-[acp]. Decanoyl-[acp] + NAD+ <=> trans-Dec-2-enoyl-[acp] + NADH + H+ (R04961, EC 1.3.1.9). Catalysed by enoyl-[acyl-carrier protein] reductase / trans-2-enoyl-CoA reductase (NAD+): BAY15_1671.
Step 17: Decanoyl-[acp] + Malonyl-[acyl-carrier protein] <=> 3-Oxododecanoyl-[acp]. Decanoyl-[acp] + Malonyl-[acyl-carrier protein] <=> 3-Oxododecanoyl-[acp] + CO2 + Acyl-carrier protein (R04963, EC 2.3.1.179, 2.3.1.41). Catalysed by 3-oxoacyl-[acyl-carrier-protein] synthase I: BAY15_0664, BAY15_3642; 3-oxoacyl-[acyl-carrier-protein] synthase II: BAY15_1040, BAY15_3639.
Step 18: 3-Oxododecanoyl-[acp] <=> (3R)-3-Hydroxydodecanoyl-[acyl-carrier protein]. (3R)-3-Hydroxydodecanoyl-[acyl-carrier protein] + NADP+ <=> 3-Oxododecanoyl-[acp] + NADPH + H+ (R04964, EC 1.1.1.100). Catalysed by 3-oxoacyl-[acyl-carrier protein] reductase: BAY15_0356, BAY15_0474, BAY15_1038, BAY15_1968, BAY15_3134, BAY15_3548, BAY15_3640.
Step 19: (3R)-3-Hydroxydodecanoyl-[acyl-carrier protein] <=> trans-Dodec-2-enoyl-[acp]. (3R)-3-Hydroxydodecanoyl-[acyl-carrier protein] <=> trans-Dodec-2-enoyl-[acp] + H2O (R04965, EC 4.2.1.59). Catalysed by 3-hydroxyacyl-[acyl-carrier protein] dehydratase / trans-2-decenoyl-[acyl-carrier protein] isomerase: BAY15_0665; 3-hydroxyacyl-[acyl-carrier-protein] dehydratase: BAY15_1375.
Step 20: trans-Dodec-2-enoyl-[acp] <=> Dodecanoyl-[acyl-carrier protein]. Dodecanoyl-[acyl-carrier protein] + NAD+ <=> trans-Dodec-2-enoyl-[acp] + NADH + H+ (R04724, EC 1.3.1.9). Catalysed by enoyl-[acyl-carrier protein] reductase / trans-2-enoyl-CoA reductase (NAD+): BAY15_1671.
Step 21: Dodecanoyl-[acyl-carrier protein] + Malonyl-[acyl-carrier protein] <=> 3-Oxotetradecanoyl-[acp]. Dodecanoyl-[acyl-carrier protein] + Malonyl-[acyl-carrier protein] <=> 3-Oxotetradecanoyl-[acp] + CO2 + Acyl-carrier protein (R04726, EC 2.3.1.179, 2.3.1.41). Catalysed by 3-oxoacyl-[acyl-carrier-protein] synthase I: BAY15_0664, BAY15_3642; 3-oxoacyl-[acyl-carrier-protein] synthase II: BAY15_1040, BAY15_3639.
Step 22: 3-Oxotetradecanoyl-[acp] <=> (3R)-3-Hydroxytetradecanoyl-[acyl-carrier protein]. (3R)-3-Hydroxytetradecanoyl-[acyl-carrier protein] + NADP+ <=> 3-Oxotetradecanoyl-[acp] + NADPH + H+ (R04566, EC 1.1.1.100). Catalysed by 3-oxoacyl-[acyl-carrier protein] reductase: BAY15_0356, BAY15_0474, BAY15_1038, BAY15_1968, BAY15_3134, BAY15_3548, BAY15_3640.
Step 23: (3R)-3-Hydroxytetradecanoyl-[acyl-carrier protein] <=> trans-Tetradec-2-enoyl-[acp]. (3R)-3-Hydroxytetradecanoyl-[acyl-carrier protein] <=> trans-Tetradec-2-enoyl-[acp] + H2O (R04568, EC 4.2.1.59). Catalysed by 3-hydroxyacyl-[acyl-carrier protein] dehydratase / trans-2-decenoyl-[acyl-carrier protein] isomerase: BAY15_0665; 3-hydroxyacyl-[acyl-carrier-protein] dehydratase: BAY15_1375.
Step 24: trans-Tetradec-2-enoyl-[acp] <=> Tetradecanoyl-[acp]. Tetradecanoyl-[acp] + NAD+ <=> trans-Tetradec-2-enoyl-[acp] + NADH + H+ (R04966, EC 1.3.1.9). Catalysed by enoyl-[acyl-carrier protein] reductase / trans-2-enoyl-CoA reductase (NAD+): BAY15_1671.
Step 25: Tetradecanoyl-[acp] + Malonyl-[acyl-carrier protein] <=> 3-Oxohexadecanoyl-[acp]. Tetradecanoyl-[acp] + Malonyl-[acyl-carrier protein] <=> 3-Oxohexadecanoyl-[acp] + CO2 + Acyl-carrier protein (R04968, EC 2.3.1.179, 2.3.1.41). Catalysed by 3-oxoacyl-[acyl-carrier-protein] synthase I: BAY15_0664, BAY15_3642; 3-oxoacyl-[acyl-carrier-protein] synthase II: BAY15_1040, BAY15_3639.
Step 26: 3-Oxohexadecanoyl-[acp] <=> (3R)-3-Hydroxypalmitoyl-[acyl-carrier protein]. (3R)-3-Hydroxypalmitoyl-[acyl-carrier protein] + NADP+ <=> 3-Oxohexadecanoyl-[acp] + NADPH + H+ (R04543, EC 1.1.1.100). Catalysed by 3-oxoacyl-[acyl-carrier protein] reductase: BAY15_0356, BAY15_0474, BAY15_1038, BAY15_1968, BAY15_3134, BAY15_3548, BAY15_3640.
Step 27: (3R)-3-Hydroxypalmitoyl-[acyl-carrier protein] <=> trans-Hexadec-2-enoyl-[acp]. (3R)-3-Hydroxypalmitoyl-[acyl-carrier protein] <=> trans-Hexadec-2-enoyl-[acp] + H2O (R04544, EC 4.2.1.59). Catalysed by 3-hydroxyacyl-[acyl-carrier protein] dehydratase / trans-2-decenoyl-[acyl-carrier protein] isomerase: BAY15_0665; 3-hydroxyacyl-[acyl-carrier-protein] dehydratase: BAY15_1375.
Step 28: trans-Hexadec-2-enoyl-[acp] <=> Hexadecanoyl-[acp]. Hexadecanoyl-[acp] + NAD+ <=> trans-Hexadec-2-enoyl-[acp] + NADH + H+ (R04969, EC 1.3.1.9). Catalysed by enoyl-[acyl-carrier protein] reductase / trans-2-enoyl-CoA reductase (NAD+): BAY15_1671.

## beta-Oxidation (module M00087, complete in this genome)
Step 1: Palmitoyl-CoA <=> trans-Hexadec-2-enoyl-CoA. Palmitoyl-CoA + FAD <=> trans-Hexadec-2-enoyl-CoA + FADH2 (R01279, EC 1.3.99.-). Catalysed by acyl-CoA dehydrogenase: BAY15_2820.
Step 2: trans-Hexadec-2-enoyl-CoA <=> (S)-3-Hydroxyhexadecanoyl-CoA. (S)-3-Hydroxyhexadecanoyl-CoA <=> trans-Hexadec-2-enoyl-CoA + H2O (R04738, EC 4.2.1.17). Catalysed by 3-hydroxyacyl-CoA dehydrogenase / enoyl-CoA hydratase / 3-hydroxybutyryl-CoA epimerase: BAY15_2742.
Step 3: (S)-3-Hydroxyhexadecanoyl-CoA <=> 3-Oxopalmitoyl-CoA. (S)-3-Hydroxyhexadecanoyl-CoA + NAD+ <=> 3-Oxopalmitoyl-CoA + NADH + H+ (R04737, EC 1.1.1.35). Catalysed by 3-hydroxyacyl-CoA dehydrogenase / enoyl-CoA hydratase / 3-hydroxybutyryl-CoA epimerase: BAY15_2742; 3-hydroxyacyl-CoA dehydrogenase: BAY15_1705.
Step 4: 3-Oxopalmitoyl-CoA <=> Tetradecanoyl-CoA + Acetyl-CoA. Tetradecanoyl-CoA + Acetyl-CoA <=> CoA + 3-Oxopalmitoyl-CoA (R03991, EC 2.3.1.16). Catalysed by acetyl-CoA acyltransferase: BAY15_1704.
Step 5: Tetradecanoyl-CoA <=> trans-Tetradec-2-enoyl-CoA. Tetradecanoyl-CoA + FAD <=> trans-Tetradec-2-enoyl-CoA + FADH2 (R03990, EC 1.3.99.-). Catalysed by acyl-CoA dehydrogenase: BAY15_2820.
Step 6: trans-Tetradec-2-enoyl-CoA <=> (S)-3-Hydroxytetradecanoyl-CoA. (S)-3-Hydroxytetradecanoyl-CoA <=> trans-Tetradec-2-enoyl-CoA + H2O (R04740, EC 4.2.1.17). Catalysed by 3-hydroxyacyl-CoA dehydrogenase / enoyl-CoA hydratase / 3-hydroxybutyryl-CoA epimerase: BAY15_2742.
Step 7: (S)-3-Hydroxytetradecanoyl-CoA <=> 3-Oxotetradecanoyl-CoA. (S)-3-Hydroxytetradecanoyl-CoA + NAD+ <=> 3-Oxotetradecanoyl-CoA + NADH (R04739, EC 1.1.1.35). Catalysed by 3-hydroxyacyl-CoA dehydrogenase / enoyl-CoA hydratase / 3-hydroxybutyryl-CoA epimerase: BAY15_2742; 3-hydroxyacyl-CoA dehydrogenase: BAY15_1705.
Step 8: 3-Oxotetradecanoyl-CoA <=> Lauroyl-CoA + Acetyl-CoA. Lauroyl-CoA + Acetyl-CoA <=> CoA + 3-Oxotetradecanoyl-CoA (R03858, EC 2.3.1.16). Catalysed by acetyl-CoA acyltransferase: BAY15_1704.
Step 9: Lauroyl-CoA <=> 2-trans-Dodecenoyl-CoA. Lauroyl-CoA + FAD <=> 2-trans-Dodecenoyl-CoA + FADH2 (R03857, EC 1.3.99.-). Catalysed by acyl-CoA dehydrogenase: BAY15_2820.
Step 10: 2-trans-Dodecenoyl-CoA <=> (S)-3-Hydroxydodecanoyl-CoA. (S)-3-Hydroxydodecanoyl-CoA <=> 2-trans-Dodecenoyl-CoA + H2O (R04170, EC 4.2.1.17). Catalysed by 3-hydroxyacyl-CoA dehydrogenase / enoyl-CoA hydratase / 3-hydroxybutyryl-CoA epimerase: BAY15_2742.
Step 11: (S)-3-Hydroxydodecanoyl-CoA <=> 3-Oxododecanoyl-CoA. (S)-3-Hydroxydodecanoyl-CoA + NAD+ <=> 3-Oxododecanoyl-CoA + NADH + H+ (R04741, EC 1.1.1.35). Catalysed by 3-hydroxyacyl-CoA dehydrogenase / enoyl-CoA hydratase / 3-hydroxybutyryl-CoA epimerase: BAY15_2742; 3-hydroxyacyl-CoA dehydrogenase: BAY15_1705.
Step 12: 3-Oxododecanoyl-CoA <=> Decanoyl-CoA + Acetyl-CoA. Decanoyl-CoA + Acetyl-CoA <=> CoA + 3-Oxododecanoyl-CoA (R04742, EC 2.3.1.16). Catalysed by acetyl-CoA acyltransferase: BAY15_1704.
Step 13: Decanoyl-CoA <=> trans-Dec-2-enoyl-CoA. Decanoyl-CoA + FAD <=> trans-Dec-2-enoyl-CoA + FADH2 (R04754, EC 1.3.99.-). Catalysed by acyl-CoA dehydrogenase: BAY15_2820.
Step 14: trans-Dec-2-enoyl-CoA <=> (S)-Hydroxydecanoyl-CoA. (S)-Hydroxydecanoyl-CoA <=> trans-Dec-2-enoyl-CoA + H2O (R04744, EC 4.2.1.17). Catalysed by 3-hydroxyacyl-CoA dehydrogenase / enoyl-CoA hydratase / 3-hydroxybutyryl-CoA epimerase: BAY15_2742.
Step 15: (S)-Hydroxydecanoyl-CoA <=> 3-Oxodecanoyl-CoA. (S)-Hydroxydecanoyl-CoA + NAD+ <=> 3-Oxodecanoyl-CoA + NADH + H+ (R04743, EC 1.1.1.35). Catalysed by 3-hydroxyacyl-CoA dehydrogenase: BAY15_1705.
Step 16: 3-Oxodecanoyl-CoA <=> Octanoyl-CoA + Acetyl-CoA. Octanoyl-CoA + Acetyl-CoA <=> CoA + 3-Oxodecanoyl-CoA (R03778, EC 2.3.1.16). Catalysed by acetyl-CoA acyltransferase: BAY15_1704.
Step 17: Octanoyl-CoA <=> trans-Oct-2-enoyl-CoA. Octanoyl-CoA + FAD <=> trans-Oct-2-enoyl-CoA + FADH2 (R03777, EC 1.3.99.-). Catalysed by acyl-CoA dehydrogenase: BAY15_2820.
Step 18: trans-Oct-2-enoyl-CoA <=> (S)-3-Hydroxyoctanoyl-CoA. (S)-3-Hydroxyoctanoyl-CoA <=> trans-Oct-2-enoyl-CoA + H2O (R04746, EC 4.2.1.17). Catalysed by 3-hydroxyacyl-CoA dehydrogenase / enoyl-CoA hydratase / 3-hydroxybutyryl-CoA epimerase: BAY15_2742.
Step 19: (S)-3-Hydroxyoctanoyl-CoA <=> 3-Oxooctanoyl-CoA. (S)-3-Hydroxyoctanoyl-CoA + NAD+ <=> 3-Oxooctanoyl-CoA + NADH + H+ (R04745, EC 1.1.1.35). Catalysed by 3-hydroxyacyl-CoA dehydrogenase / enoyl-CoA hydratase / 3-hydroxybutyryl-CoA epimerase: BAY15_2742; 3-hydroxyacyl-CoA dehydrogenase: BAY15_1705.
Step 20: 3-Oxooctanoyl-CoA <=> Hexanoyl-CoA + Acetyl-CoA. Hexanoyl-CoA + Acetyl-CoA <=> CoA + 3-Oxooctanoyl-CoA (R04747, EC 2.3.1.16). Catalysed by acetyl-CoA acyltransferase: BAY15_1704.
Step 21: Hexanoyl-CoA <=> trans-Hex-2-enoyl-CoA. Hexanoyl-CoA + FAD <=> trans-Hex-2-enoyl-CoA + FADH2 (R04751, EC 1.3.99.-). Catalysed by acyl-CoA dehydrogenase: BAY15_2820.
Step 22: trans-Hex-2-enoyl-CoA <=> (S)-Hydroxyhexanoyl-CoA. (S)-Hydroxyhexanoyl-CoA <=> trans-Hex-2-enoyl-CoA + H2O (R04749, EC 4.2.1.17). Catalysed by 3-hydroxyacyl-CoA dehydrogenase / enoyl-CoA hydratase / 3-hydroxybutyryl-CoA epimerase: BAY15_2742.
Step 23: (S)-Hydroxyhexanoyl-CoA <=> 3-Oxohexanoyl-CoA. (S)-Hydroxyhexanoyl-CoA + NAD+ <=> 3-Oxohexanoyl-CoA + NADH + H+ (R04748, EC 1.1.1.35). Catalysed by 3-hydroxyacyl-CoA dehydrogenase / enoyl-CoA hydratase / 3-hydroxybutyryl-CoA epimerase: BAY15_2742; 3-hydroxyacyl-CoA dehydrogenase: BAY15_1705.
Step 24: 3-Oxohexanoyl-CoA <=> Butanoyl-CoA + Acetyl-CoA. Acetyl-CoA + Butanoyl-CoA <=> CoA + 3-Oxohexanoyl-CoA (R01177, EC 2.3.1.16, 2.3.1.9). Catalysed by acetyl-CoA C-acetyltransferase: BAY15_0257, BAY15_2716; acetyl-CoA acyltransferase: BAY15_1704.
Step 25: Butanoyl-CoA <=> Crotonoyl-CoA. Butanoyl-CoA + FAD <=> FADH2 + Crotonoyl-CoA (R01175, EC 1.3.99.-). Catalysed by acyl-CoA dehydrogenase: BAY15_2820.
Step 26: Crotonoyl-CoA <=> (S)-3-Hydroxybutanoyl-CoA. (S)-3-Hydroxybutanoyl-CoA <=> Crotonoyl-CoA + H2O (R03026, EC 4.2.1.17). Catalysed by 3-hydroxyacyl-CoA dehydrogenase / enoyl-CoA hydratase / 3-hydroxybutyryl-CoA epimerase: BAY15_2742.
Step 27: (S)-3-Hydroxybutanoyl-CoA <=> Acetoacetyl-CoA. (S)-3-Hydroxybutanoyl-CoA + NAD+ <=> Acetoacetyl-CoA + NADH + H+ (R01975, EC 1.1.1.35). Catalysed by 3-hydroxyacyl-CoA dehydrogenase / enoyl-CoA hydratase / 3-hydroxybutyryl-CoA epimerase: BAY15_2742; 3-hydroxyacyl-CoA dehydrogenase: BAY15_1705.
Step 28: Acetoacetyl-CoA <=> Acetyl-CoA. 2 Acetyl-CoA <=> CoA + Acetoacetyl-CoA (R00238, EC 2.3.1.16, 2.3.1.9). Catalysed by acetyl-CoA C-acetyltransferase: BAY15_0257, BAY15_2716; acetyl-CoA acyltransferase: BAY15_1704.

## Citrate cycle (TCA cycle, Krebs cycle) (module M00009, complete in this genome)
Step 1: Acetyl-CoA + Oxaloacetate <=> Citrate. Citrate + CoA <=> Acetyl-CoA + H2O + Oxaloacetate (R00351, EC 2.3.3.1, 2.3.3.5). Catalysed by citrate synthase: BAY15_3007; 2-methylcitrate synthase: BAY15_2783.
Step 2: Citrate <=> Isocitrate. Citrate <=> cis-Aconitate + H2O (R01325, EC 4.2.1.3). Catalysed by aconitate hydratase 2 / 2-methylisocitrate dehydratase: BAY15_1807; aconitate hydratase A / 2-methylisocitrate dehydratase: BAY15_1804. Then: Isocitrate <=> cis-Aconitate + H2O (R01900, EC 4.2.1.3). Catalysed by aconitate hydratase 2 / 2-methylisocitrate dehydratase: BAY15_1807; aconitate hydratase A / 2-methylisocitrate dehydratase: BAY15_1804. Alternatively: Citrate <=> Isocitrate (R01324, EC 4.2.1.3). Catalysed by aconitate hydratase 2 / 2-methylisocitrate dehydratase: BAY15_1807; aconitate hydratase A / 2-methylisocitrate dehydratase: BAY15_1804.
Step 3: Isocitrate <=> 2-Oxoglutarate. Isocitrate + NADP+ <=> Oxalosuccinate + NADPH + H+ (R01899, EC 1.1.1.42). Catalysed by isocitrate dehydrogenase: BAY15_3430. Then: Oxalosuccinate <=> 2-Oxoglutarate + CO2 (R00268, EC 1.1.1.42). Catalysed by isocitrate dehydrogenase: BAY15_3430. Alternatively: Isocitrate + NADP+ <=> 2-Oxoglutarate + CO2 + NADPH + H+ (R00267, EC 1.1.1.42). Catalysed by isocitrate dehydrogenase: BAY15_3430. Alternatively: Isocitrate + NAD+ <=> 2-Oxoglutarate + CO2 + NADH + H+ (R00709, EC 1.1.1.41). Catalysed by isocitrate dehydrogenase (NAD+): BAY15_0997.
Step 4: 2-Oxoglutarate + Enzyme N6-(lipoyl)lysine => [Dihydrolipoyllysine-residue succinyltransferase] S-succinyldihydrolipoyllysine. 2-Oxoglutarate + Thiamin diphosphate <=> 3-Carboxy-1-hydroxypropyl-ThPP + CO2 (R00621, EC 1.2.4.2). Catalysed by 2-oxoglutarate dehydrogenase E1 component: BAY15_2378. Then: 3-Carboxy-1-hydroxypropyl-ThPP + Enzyme N6-(lipoyl)lysine <=> [Dihydrolipoyllysine-residue succinyltransferase] S-succinyldihydrolipoyllysine + Thiamin diphosphate (R03316, EC 1.2.4.2). Catalysed by 2-oxoglutarate dehydrogenase E1 component: BAY15_2378. Alternatively: 2-Oxoglutarate + Enzyme N6-(lipoyl)lysine <=> [Dihydrolipoyllysine-residue succinyltransferase] S-succinyldihydrolipoyllysine + CO2 (R01700, EC 1.2.4.2). Catalysed by 2-oxoglutarate dehydrogenase E1 component: BAY15_2378.
Step 5: [Dihydrolipoyllysine-residue succinyltransferase] S-succinyldihydrolipoyllysine => Succinyl-CoA + Enzyme N6-(dihydrolipoyl)lysine. Succinyl-CoA + Enzyme N6-(dihydrolipoyl)lysine <=> CoA + [Dihydrolipoyllysine-residue succinyltransferase] S-succinyldihydrolipoyllysine (R02570, EC 2.3.1.61). Catalysed by 2-oxoglutarate dehydrogenase E2 component (dihydrolipoamide succinyltransferase): BAY15_2379.
Step 6: Enzyme N6-(dihydrolipoyl)lysine <=> Enzyme N6-(lipoyl)lysine. Enzyme N6-(dihydrolipoyl)lysine + NAD+ <=> Enzyme N6-(lipoyl)lysine + NADH + H+ (R07618, EC 1.8.1.4). Catalysed by dihydrolipoyl dehydrogenase: BAY15_2380, BAY15_3267.
Step 7: Succinyl-CoA <=> Succinate. ATP + Succinate + CoA <=> ADP + Orthophosphate + Succinyl-CoA (R00405, EC 6.2.1.5). Catalysed by succinyl-CoA synthetase alpha subunit: BAY15_2915; succinyl-CoA synthetase beta subunit: BAY15_2916. Alternatively: Succinyl-CoA + Acetate <=> Acetyl-CoA + Succinate (R10343, EC 2.8.3.18). Catalysed by succinyl-CoA:acetate CoA-transferase: BAY15_0563.
Step 8: Succinate <=> Fumarate. Quinone + Succinate <=> Hydroquinone + Fumarate (R02164, EC 1.3.5.1). Catalysed by succinate dehydrogenase flavoprotein subunit: BAY15_1600; succinate dehydrogenase iron-sulfur subunit: BAY15_1601; succinate dehydrogenase cytochrome b subunit: BAY15_1598; succinate dehydrogenase membrane anchor subunit: BAY15_1599.
Step 9: Fumarate <=> (S)-Malate. (S)-Malate <=> Fumarate + H2O (R01082, EC 4.2.1.2). Catalysed by fumarate hydratase, class I: BAY15_2397; fumarate hydratase, class II: BAY15_2373.
Step 10: (S)-Malate <=> Oxaloacetate. (S)-Malate + NAD+ <=> Oxaloacetate + NADH + H+ (R00342, EC 1.1.1.37). Catalysed by malate dehydrogenase: BAY15_0959. Alternatively: (S)-Malate + Quinone <=> Oxaloacetate + Hydroquinone (R00361, EC 1.1.5.4). Catalysed by malate dehydrogenase (quinone): BAY15_1223.

## Tetrahydrofolate biosynthesis, GTP => THF (module M00126, complete in this genome)
Step 1: GTP <=> Formamidopyrimidine nucleoside triphosphate. GTP + H2O <=> Formamidopyrimidine nucleoside triphosphate (R00428, EC 3.5.4.16). Catalysed by GTP cyclohydrolase IA: BAY15_0080.
Step 2: Formamidopyrimidine nucleoside triphosphate <=> 2,5-Diaminopyrimidine nucleoside triphosphate. Formamidopyrimidine nucleoside triphosphate + H2O <=> 2,5-Diaminopyrimidine nucleoside triphosphate + Formate (R05046, EC 3.5.4.16). Catalysed by GTP cyclohydrolase IA: BAY15_0080.
Step 3: 2,5-Diaminopyrimidine nucleoside triphosphate <=> 2,5-Diamino-6-(5'-triphosphoryl-3',4'-trihydroxy-2'-oxopentyl)-amino-4-oxopyrimidine (R05048, EC 3.5.4.16). Catalysed by GTP cyclohydrolase IA: BAY15_0080.
Step 4: 2,5-Diamino-6-(5'-triphosphoryl-3',4'-trihydroxy-2'-oxopentyl)-amino-4-oxopyrimidine <=> 7,8-Dihydroneopterin 3'-triphosphate. 7,8-Dihydroneopterin 3'-triphosphate + H2O <=> 2,5-Diamino-6-(5'-triphosphoryl-3',4'-trihydroxy-2'-oxopentyl)-amino-4-oxopyrimidine (R04639, EC 3.5.4.16). Catalysed by GTP cyclohydrolase IA: BAY15_0080.
Step 5: 7,8-Dihydroneopterin 3'-triphosphate <=> Dihydroneopterin phosphate. Reaction R04638. No gene is listed for this step.
Step 6: Dihydroneopterin phosphate <=> 7,8-Dihydroneopterin. Reaction R04621. No gene is listed for this step.
Alternative to steps 5-6: 7,8-Dihydroneopterin 3'-triphosphate <=> 7,8-Dihydroneopterin. 7,8-Dihydroneopterin 3'-triphosphate + 3 H2O <=> 7,8-Dihydroneopterin + 3 Orthophosphate (R04620, EC 3.1.3.1). Catalysed by alkaline phosphatase: BAY15_2638.
Step 7: 7,8-Dihydroneopterin <=> 6-(Hydroxymethyl)-7,8-dihydropterin. 7,8-Dihydroneopterin <=> Glycolaldehyde + 6-(Hydroxymethyl)-7,8-dihydropterin (R03504, EC 4.1.2.25). Catalysed by 7,8-dihydroneopterin aldolase/epimerase/oxygenase: BAY15_0542.
Step 8: 6-(Hydroxymethyl)-7,8-dihydropterin <=> 6-Hydroxymethyl-7,8-dihydropterin diphosphate. ATP + 6-(Hydroxymethyl)-7,8-dihydropterin <=> AMP + 6-Hydroxymethyl-7,8-dihydropterin diphosphate (R03503, EC 2.7.6.3). Catalysed by 2-amino-4-hydroxy-6-hydroxymethyldihydropteridine diphosphokinase: BAY15_1580, BAY15_3184.
Step 9: From the product of step 7: 6-(Hydroxymethyl)-7,8-dihydropterin <=> Dihydropteroate. 6-(Hydroxymethyl)-7,8-dihydropterin + 4-Aminobenzoate <=> Dihydropteroate + H2O (R03066, EC 2.5.1.15). Catalysed by dihydropteroate synthase: BAY15_1553.
Step 10: From the product of step 8: 6-Hydroxymethyl-7,8-dihydropterin diphosphate <=> Dihydropteroate. 6-Hydroxymethyl-7,8-dihydropterin diphosphate + 4-Aminobenzoate <=> Diphosphate + Dihydropteroate (R03067, EC 2.5.1.15). Catalysed by dihydropteroate synthase: BAY15_1553.
Step 11: Dihydropteroate <=> Dihydrofolate. ATP + Dihydropteroate + L-Glutamate <=> ADP + Orthophosphate + Dihydrofolate (R02237, EC 6.3.2.12, 6.3.2.17). Catalysed by dihydrofolate synthase / folylpolyglutamate synthase: BAY15_0979.
Step 12: Dihydrofolate <=> Tetrahydrofolate. Tetrahydrofolate + NAD+ <=> Dihydrofolate + NADH + H+ (R00936, EC 1.5.1.3). Catalysed by dihydrofolate reductase: BAY15_0851. Alternatively: Tetrahydrofolate + NADP+ <=> Dihydrofolate + NADPH + H+ (R00939, EC 1.5.1.3). Catalysed by dihydrofolate reductase: BAY15_0851.

## De novo purine biosynthesis, PRPP + glutamine => IMP (module M00048, complete in this genome)
Step 1: 5-Phospho-alpha-D-ribose 1-diphosphate + L-Glutamine <=> 5-Phosphoribosylamine. 5-Phosphoribosylamine + Diphosphate + L-Glutamate <=> L-Glutamine + 5-Phospho-alpha-D-ribose 1-diphosphate + H2O (R01072, EC 2.4.2.14). Catalysed by amidophosphoribosyltransferase: BAY15_0982.
Step 2: 5-Phosphoribosylamine <=> 5'-Phosphoribosylglycinamide. ATP + 5-Phosphoribosylamine + Glycine <=> ADP + Orthophosphate + 5'-Phosphoribosylglycinamide (R04144, EC 6.3.4.13). Catalysed by phosphoribosylamine---glycine ligase: BAY15_3401.
Step 3: 5'-Phosphoribosylglycinamide <=> 5'-Phosphoribosyl-N-formylglycinamide. 10-Formyltetrahydrofolate + 5'-Phosphoribosylglycinamide <=> Tetrahydrofolate + 5'-Phosphoribosyl-N-formylglycinamide (R04325, EC 2.1.2.2). Catalysed by phosphoribosylglycinamide formyltransferase 1: BAY15_1120. Alternatively: Formate + ATP + 5'-Phosphoribosylglycinamide <=> ADP + Orthophosphate + 5'-Phosphoribosyl-N-formylglycinamide (R06974, EC 6.3.1.21). Catalysed by phosphoribosylglycinamide formyltransferase 2: BAY15_1250.
Step 4: 5'-Phosphoribosyl-N-formylglycinamide <=> 2-(Formamido)-N1-(5'-phosphoribosyl)acetamidine. ATP + 5'-Phosphoribosyl-N-formylglycinamide + L-Glutamine + H2O <=> ADP + Orthophosphate + 2-(Formamido)-N1-(5'-phosphoribosyl)acetamidine + L-Glutamate (R04463, EC 6.3.5.3). Catalysed by phosphoribosylformylglycinamidine synthase: BAY15_0756.
Step 5: 2-(Formamido)-N1-(5'-phosphoribosyl)acetamidine <=> Aminoimidazole ribotide. ATP + 2-(Formamido)-N1-(5'-phosphoribosyl)acetamidine <=> ADP + Orthophosphate + Aminoimidazole ribotide (R04208, EC 6.3.3.1). Catalysed by phosphoribosylformylglycinamidine cyclo-ligase: BAY15_1124.
Step 6: Aminoimidazole ribotide <=> 5-Carboxyamino-1-(5-phospho-D-ribosyl)imidazole. ATP + Aminoimidazole ribotide + HCO3- <=> ADP + Orthophosphate + 5-Carboxyamino-1-(5-phospho-D-ribosyl)imidazole (R07404, EC 6.3.4.18). Catalysed by 5-(carboxyamino)imidazole ribonucleotide synthase: BAY15_1487.
Step 7: 5-Carboxyamino-1-(5-phospho-D-ribosyl)imidazole <=> 1-(5-Phospho-D-ribosyl)-5-amino-4-imidazolecarboxylate (R07405, EC 5.4.99.18). Catalysed by 5-(carboxyamino)imidazole ribonucleotide mutase: BAY15_1486.
Step 8: 1-(5-Phospho-D-ribosyl)-5-amino-4-imidazolecarboxylate <=> 1-(5'-Phosphoribosyl)-5-amino-4-(N-succinocarboxamide)-imidazole. ATP + 1-(5-Phospho-D-ribosyl)-5-amino-4-imidazolecarboxylate + L-Aspartate <=> ADP + Orthophosphate + 1-(5'-Phosphoribosyl)-5-amino-4-(N-succinocarboxamide)-imidazole (R04591, EC 6.3.2.6). Catalysed by phosphoribosylaminoimidazole-succinocarboxamide synthase: BAY15_3474.
Step 9: 1-(5'-Phosphoribosyl)-5-amino-4-(N-succinocarboxamide)-imidazole <=> 1-(5'-Phosphoribosyl)-5-amino-4-imidazolecarboxamide. 1-(5'-Phosphoribosyl)-5-amino-4-(N-succinocarboxamide)-imidazole <=> Fumarate + 1-(5'-Phosphoribosyl)-5-amino-4-imidazolecarboxamide (R04559, EC 4.3.2.2). Catalysed by adenylosuccinate lyase: BAY15_2375.
Step 10: 1-(5'-Phosphoribosyl)-5-amino-4-imidazolecarboxamide <=> 1-(5'-Phosphoribosyl)-5-formamido-4-imidazolecarboxamide. 10-Formyltetrahydrofolate + 1-(5'-Phosphoribosyl)-5-amino-4-imidazolecarboxamide <=> Tetrahydrofolate + 1-(5'-Phosphoribosyl)-5-formamido-4-imidazolecarboxamide (R04560, EC 2.1.2.3). Catalysed by phosphoribosylaminoimidazolecarboxamide formyltransferase / IMP cyclohydrolase: BAY15_3399.
Step 11: 1-(5'-Phosphoribosyl)-5-formamido-4-imidazolecarboxamide <=> IMP. IMP + H2O <=> 1-(5'-Phosphoribosyl)-5-formamido-4-imidazolecarboxamide (R01127, EC 3.5.4.10). Catalysed by phosphoribosylaminoimidazolecarboxamide formyltransferase / IMP cyclohydrolase: BAY15_3399.

## Pentose phosphate pathway (Pentose phosphate cycle) (module M00004, complete in this genome)
Step 1: beta-D-Glucose 6-phosphate <=> D-Glucono-1,5-lactone 6-phosphate. beta-D-Glucose 6-phosphate + NADP+ <=> D-Glucono-1,5-lactone 6-phosphate + NADPH + H+ (R02736, EC 1.1.1.363, 1.1.1.49). Catalysed by glucose-6-phosphate 1-dehydrogenase: BAY15_1594. Alternatively: beta-D-Glucose 6-phosphate + NAD+ <=> D-Glucono-1,5-lactone 6-phosphate + NADH + H+ (R10907, EC 1.1.1.363). Catalysed by glucose-6-phosphate 1-dehydrogenase: BAY15_1594.
Step 2: D-Glucono-1,5-lactone 6-phosphate <=> 6-Phospho-D-gluconate. D-Glucono-1,5-lactone 6-phosphate + H2O <=> 6-Phospho-D-gluconate (R02035, EC 3.1.1.31). Catalysed by 6-phosphogluconolactonase: BAY15_1592.
Step 3: 6-Phospho-D-gluconate <=> D-Ribulose 5-phosphate. 6-Phospho-D-gluconate + NADP+ <=> D-Ribulose 5-phosphate + CO2 + NADPH + H+ (R01528, EC 1.1.1.44). Catalysed by 6-phosphogluconate dehydrogenase: BAY15_3191. Alternatively: 6-Phospho-D-gluconate + NAD+ <=> D-Ribulose 5-phosphate + CO2 + NADH + H+ (R10221, EC 1.1.1.343). Catalysed by 6-phosphogluconate dehydrogenase: BAY15_3191.
Step 4: D-Ribulose 5-phosphate <=> D-Xylulose 5-phosphate (R01529, EC 5.1.3.1). Catalysed by ribulose-phosphate 3-epimerase: BAY15_3472.
Step 5: From the product of step 3: D-Ribulose 5-phosphate <=> D-Ribose 5-phosphate. D-Ribose 5-phosphate <=> D-Ribulose 5-phosphate (R01056, EC 5.3.1.6). Catalysed by ribose 5-phosphate isomerase A: BAY15_3029.
Step 6: D-Ribose 5-phosphate + D-Xylulose 5-phosphate <=> Sedoheptulose 7-phosphate + D-Glyceraldehyde 3-phosphate. Sedoheptulose 7-phosphate + D-Glyceraldehyde 3-phosphate <=> D-Ribose 5-phosphate + D-Xylulose 5-phosphate (R01641, EC 2.2.1.1). Catalysed by transketolase: BAY15_2985.
Step 7: Sedoheptulose 7-phosphate + D-Glyceraldehyde 3-phosphate <=> D-Erythrose 4-phosphate + D-Fructose 6-phosphate (R08575, EC 2.2.1.2). Catalysed by transaldolase: BAY15_0870.
Step 8: D-Erythrose 4-phosphate + D-Xylulose 5-phosphate <=> D-Fructose 6-phosphate + D-Glyceraldehyde 3-phosphate. D-Fructose 6-phosphate + D-Glyceraldehyde 3-phosphate <=> D-Erythrose 4-phosphate + D-Xylulose 5-phosphate (R01067, EC 2.2.1.1). Catalysed by transketolase: BAY15_2985.
Step 9: D-Fructose 6-phosphate <=> alpha-D-Glucose 6-phosphate. alpha-D-Glucose 6-phosphate <=> D-Fructose 6-phosphate (R13199, EC 5.3.1.9). Catalysed by glucose-6-phosphate isomerase: BAY15_1584.
Step 10: alpha-D-Glucose 6-phosphate <=> beta-D-Glucose 6-phosphate (R02739, EC 5.1.3.15, 5.3.1.9). Catalysed by glucose-6-phosphate 1-epimerase: BAY15_0072; glucose-6-phosphate isomerase: BAY15_1584.

## Valine/isoleucine biosynthesis, pyruvate => valine / 2-oxobutanoate => isoleucine (module M00019, complete in this genome)
Step 1: Pyruvate <=> (S)-2-Acetolactate. (S)-2-Acetolactate + CO2 <=> 2 Pyruvate (R00226, EC 2.2.1.6). Catalysed by acetolactate synthase I/II/III large subunit: BAY15_2057, BAY15_3069; acetolactate synthase II small subunit: BAY15_3070.
Step 2: (S)-2-Acetolactate <=> 3-Hydroxy-3-methyl-2-oxobutanoic acid (R05071, EC 1.1.1.86). Catalysed by ketol-acid reductoisomerase: BAY15_3068.
